One subsystem of Lactobacillus gasseri JV-V03 (Tjmoutinho/Lactobacillus), a genome-scale metabolic model of Lactobacillus gasseri: 3 reactions and 3 genes.
The model file names no subsystems; reactions are grouped by the subsystem or pathway that their identifiers have in BiGG, VMH, KEGG or MetaCyc, so a group may be only a fragment of its pathway.

reaction | equation | compartment | EC | gene rule | PMID
4-hydroxy-5-phenyltetrahydro-1,3-oxazin-2-one:NAD+ oxidoreductase | NAD + 4-Hydroxy-5-phenyltetrahydro-1,3-oxazin-2-one <=> NADH + H+ + 5-Phenyl-1,3-oxazinane-2,4-dione | cytosol | 1.1.1.1 | 525326_._3_._peg_._2 or 525326_._3_._peg_._569 or 525326_._3_._peg_._570 | -
alcophosphamide:NAD+ oxidoreductase | NADH + H+ + Aldophosphamide <=> NAD + Alcophosphamide | cytosol | 1.1.1.1 | 525326_._3_._peg_._2 or 525326_._3_._peg_._569 or 525326_._3_._peg_._570 | -
2-phenyl-1,3-propanediol monocarbamate:NAD+ oxidoreductase | NAD + 2-Phenyl-1,3-propanediol monocarbamate <=> NADH + H+ + 3-Carbamoyl-2-phenylpropionaldehyde | cytosol | 1.1.1.1 | 525326_._3_._peg_._2 or 525326_._3_._peg_._569 or 525326_._3_._peg_._570 | -

Genes: 525326_._3_._peg_._2, 525326_._3_._peg_._569, 525326_._3_._peg_._570

Subsystem: Drug metabolism - cytochrome P450